One subsystem of AGORA2 Helicobacter pylori NQ4216, a genome-scale metabolic model of Helicobacter pylori NQ4216, version 2.01: 4 reactions and 3 genes.
Reactions are grouped by the subsystem they have in other AGORA2 strains.

1. Dimethylallyltranstransferase, EC 2.5.1.1
   Dimethylallyl diphosphate + Isopentenyl diphosphate => Geranyl diphosphate + Diphosphate  (cytoplasm)
   Genes: unknown genes and AYS48_RS06095

2. Geranyltranstransferase, EC 2.5.1.10
   Geranyl diphosphate + Isopentenyl diphosphate => Farnesyl diphosphate + Diphosphate  (cytoplasm)
   Genes: unknown genes and AYS48_RS06095 and unknown gene) or AYS48_RS06095

3. Farnesyltranstransferase (Trans, Trans, Cis-Geranylgeranyl Diphosphate-Generating), EC 2.5.1.-
   Farnesyl diphosphate + Isopentenyl diphosphate => Diphosphate + trans,trans,cis-Geranylgeranyl diphosphate  (cytoplasm)
   Genes: AYS48_RS06975

4. Squalene epoxidase (nad[c])
   H+ + NADH + O2 + squalene => (S)-2,3-epoxysqualene + H2O + NAD+  (cytoplasm)
   Genes: WP_000494641.1

Genes: AYS48_RS06095, AYS48_RS06975, WP_000494641.1

Subsystem: Cholesterol metabolism